One subsystem of YL31 (AGStecher/OMM12-Resource), a genome-scale metabolic model of Flavonifractor plautii: 25 reactions and 1 gene.

1. 2,5-dioxopentanoate:NADP+ 5-oxidoreductase, EC 1.2.1.3, 1.1.1.70
   H2O + NADP + 2,5-Dioxopentanoate ⇌ 2 H+ + 2-Oxoglutarate + NADPH  (cytosol)
   Genes: QQR07692_1
   KEGG R00264; MetaNetX MNXR106443

2. Acetaldehyde:NAD+ oxidoreductase, EC 1.2.1.3, 1.1.1.70
   H2O + NAD + Acetaldehyde → 2 H+ + NADH + Acetate  (cytosol)
   Genes: QQR07692_1
   KEGG R00710; MetaNetX MNXR95749

3. 3-aminopropanal:NAD+ oxidoreductase, EC 1.2.1.3, 1.1.1.70
   2 H+ + NADH + beta-Alanine ⇌ H2O + NAD + 3-Aminopropanal  (cytosol)
   Genes: QQR07692_1
   KEGG R00904; MetaNetX MNXR95748

4. D-Glyceraldehyde:NAD+ oxidoreductase, EC 1.2.1.3, 1.1.1.70
   H2O + NAD + D-Glyceraldehyde → 2 H+ + NADH + Glycerate  (cytosol)
   Genes: QQR07692_1
   KEGG R01752; MetaNetX MNXR100310

5. 4-Aminobutyraldehyde:NAD+ oxidoreductase, EC 1.2.1.3, 1.1.1.70
   H2O + NADP + 4-Aminobutanal → 2 H+ + NADPH + GABA  (cytosol)
   Genes: QQR07692_1
   KEGG R01986; MetaNetX MNXR94991

6. 4-aminobutanal:NAD+ 1-oxidoreductase, EC 1.2.1.3, 1.1.1.70
   H2O + NAD + 4-Aminobutanal → 2 H+ + NADH + GABA  (cytosol)
   Genes: QQR07692_1
   KEGG R02549; MetaNetX MNXR95191

7. Indole-3-acetaldehyde:NAD+ oxidoreductase, EC 1.2.1.3, 1.1.1.70
   H2O + NAD + Indoleacetaldehyde ⇌ 2 H+ + NADH + Indoleacetate  (cytosol)
   Genes: QQR07692_1
   KEGG R02678; MetaNetX MNXR95744

8. 2-Propyn-1-al:NAD+ oxidoreductase, EC 1.2.1.3, 1.1.1.70
   H2O + NAD + 2-Propyn-1-al ⇌ 2 H+ + NADH + Propynoate  (cytosol)
   Genes: QQR07692_1
   KEGG R02940; MetaNetX MNXR107839

9. D-Glucuronolactone:NAD+ oxidoreductase, EC 1.2.1.3, 1.1.1.70
   2 H2O + NAD + Glucurone → 3 H+ + NADH + D-Glucarate  (cytosol)
   Genes: QQR07692_1
   KEGG R02957; MetaNetX MNXR95753

10. 4-Trimethylammoniobutanal:NAD+ 1-oxidoreductase, EC 1.2.1.3, 1.1.1.70
   H2O + NAD + 4-Trimethylammoniobutanal ⇌ 2 H+ + NADH + gamma-butyrobetaine  (cytosol)
   Genes: QQR07692_1
   KEGG R03283; MetaNetX MNXR108074

11. 3,4-Dihydroxyphenylacetaldehyde:NAD+ oxidoreductase, EC 1.2.1.3, 1.1.1.70
   H2O + NAD + Protocatechuatealdehyde ⇌ 2 H+ + NADH + Homoprotocatechuate  (cytosol)
   Genes: QQR07692_1
   KEGG R03300; MetaNetX MNXR94831

12. (S)-Methylmalonate semialdehyde:NAD+ oxidoreductase, EC 1.2.1.3, 1.1.1.70
   H2O + NAD + 3-Oxo-2-methylpropanoate ⇌ 2 H+ + NADH + Methylmalonate  (cytosol)
   Genes: QQR07692_1

13. Imidazole acetaldehyde:NAD+ oxidoreductase, EC 1.2.1.3, 1.1.1.70
   H2O + NAD + Imidazole acetaldehyde ⇌ 2 H+ + NADH + 4-Imidazoleacetate  (cytosol)
   Genes: QQR07692_1
   KEGG R04065; MetaNetX MNXR95745

14. 3alpha,7alpha-Dihydroxy-5beta-cholestan-26-al:NAD+ oxidoreductase, EC 1.2.1.3, 1.1.1.70
   H2O + NAD + 3alpha,7alpha-Dihydroxy-5beta-cholestan-26-al ⇌ 2 H+ + NADH + 3alpha,7alpha-Dihydroxy-5beta-cholestanate  (cytosol)
   Genes: QQR07692_1
   KEGG R04506; MetaNetX MNXR108934

15. 3,4-Dihydroxymandelaldehyde:NAD+ oxidoreductase, EC 1.2.1.3, 1.1.1.70
   H2O + NAD + 3,4-Dihydroxymandelaldehyde ⇌ 2 H+ + NADH + Dihydroxymandelic acid  (cytosol)
   Genes: QQR07692_1
   KEGG R04882; MetaNetX MNXR109188

16. 3-Methoxy-4-hydroxyphenylglycolaldehyde:NAD+ oxidoreductase, EC 1.2.1.3, 1.1.1.70
   H2O + NAD + 3-Methoxy-4-hydroxyphenylglycolaldehyde ⇌ 2 H+ + NADH + Vanillylmandelic acid  (cytosol)
   Genes: QQR07692_1
   KEGG R04891; MetaNetX MNXR109196

17. 5-Hydroxyindoleacetaldehyde:NAD+ oxidoreductase, EC 1.2.1.3, 1.1.1.70
   H2O + NAD + 5-Hydroxyindoleacetaldehyde ⇌ 2 H+ + NADH + 5-Hydroxyindoleacetate  (cytosol)
   Genes: QQR07692_1
   KEGG R04903; MetaNetX MNXR109205

18. N4-Acetylaminobutanal:NAD+ oxidoreductase, EC 1.2.1.3, 1.1.1.70
   H2O + NAD + N4-Acetylaminobutanal ⇌ 2 H+ + NADH + 4-Acetamidobutanoate  (cytosol)
   Genes: QQR07692_1
   KEGG R05050; MetaNetX MNXR101805

19. Chloroacetaldehyde:NAD+ oxidoreductase, EC 1.2.1.3, 1.1.1.70
   H2O + NAD + 2-Chloroethanal ⇌ 2 H+ + NADH + Chloroacetic acid  (cytosol)
   Genes: QQR07692_1
   KEGG R05286; MetaNetX MNXR109457

20. Aldehyde:NAD+ oxidoreductase, EC 1.2.1.3, 1.1.1.70
   H2O + NAD + Perillaldehyde ⇌ 2 H+ + NADH + Perillic acid  (cytosol)
   Genes: QQR07692_1
   KEGG R06366; MetaNetX MNXR110183

21. 1-octanal dehydrogenase (NAD+), EC 1.2.1.3, 1.1.1.70
   H2O + NAD + octanal ⇌ 2 H+ + NADH + octanoate  (cytosol)
   Genes: QQR07692_1
   MetaNetX MNXR95760

22. fatty aldehyde dehydrogenase, EC 1.2.1.3, 1.1.1.70
   H2O + NAD + 1-Octanal ⇌ 2 H+ + NADH + octanoate  (cytosol)
   Genes: QQR07692_1

23. aldehyde dehydrogenase, putative / antiquitin, putative, EC 1.2.1.3, 1.1.1.70
   H2O + NADP + Acetaldehyde → 2 H+ + NADPH + Acetate  (cytosol)
   Genes: QQR07692_1

24. 3-Butyn-1-al:NAD+ oxidoreductase, EC 1.2.1.3, 1.1.1.70
   H2O + NAD + 3-Butyn-1-al ⇌ 2 H+ + NADH + 3-Butynoate  (cytosol)
   Genes: QQR07692_1

25. ALDEHYDE DEHYDROGENASE, EC 1.2.1.3, 1.1.1.70
   H2O + NAD + 2-Oxopropanal → 2 H+ + Pyruvate + NADH  (cytosol)
   Genes: QQR07692_1

Subsystem: fatty acid alpha-oxidation I (plants)